Ubiquinone and other terpenoid-quinone biosynthesis in Metallosphaera sedula (strain ATCC 51363 / DSM 5348)
Subsystem of Path2Models BMID000000141490, a genome-scale metabolic model of Metallosphaera sedula (strain ATCC 51363 / DSM 5348). It holds 11 reactions and 12 genes.
The model assigns no subsystems; reactions are grouped by the KEGG pathway of their KEGG reaction, so a group may be only a fragment of its pathway. Arrows are two-way because the pipeline did not curate directions.

1. 4-hydroxy-3-polyprenylbenzoate carboxy-lyase, EC 4.1.1.-
   H(+) + 4-Hydroxy-3-polyprenylbenzoate <-> CO(2) + 2-Polyprenylphenol  (intracellular)
   Genes: MSED_RS08650 [Msed_1697] or MSED_RS11360 [Msed_2219]
   KEGG R04985

2. 3-octaprenyl-4-hydroxybenzoate carboxy-lyase, EC 4.1.1.-
   H(+) + 4-hydroxy-3-octaprenylbenzoate <-> CO(2) + 2-octaprenylphenol  (intracellular)
   Genes: MSED_RS08650 [Msed_1697] or MSED_RS11360 [Msed_2219] or MetaCyc_GH1O_1720_MONOMER or MetaCyc_GH1O_2259_MONOMER
   KEGG R04986

3. all-trans-polyprenyl diphosphate:1,4-dihydroxy-2-naphthoate polyprenyltransferase, EC 2.5.1.74
   1,4-dihydroxy-2-naphthoate + all-trans-Octaprenyl diphosphate <-> diphosphate(3-) + CO(2) + 2-Demethylmenaquinone  (intracellular)
   Genes: MSED_RS05250 [Msed_1036]
   KEGG R05617

4. S-adenosyl-L-methione:demethylmenaquinone methyltransferase, EC 2.1.1.163
   H(+) + S-adenosyl-L-homocysteine + Menaquinone <-> S-adenosyl-L-methionine + 2-Demethylmenaquinone  (intracellular)
   Genes: MSED_RS06285 [Msed_1237]
   KEGG R04993

5. R06859, EC 2.1.1.163
   H(+) + Phylloquinone + S-adenosyl-L-homocysteine <-> S-adenosyl-L-methionine + demethylphylloquinone  (intracellular)
   Genes: MSED_RS06285 [Msed_1237]
   KEGG R06859

6. R06858, EC 2.5.1.-
   1,4-dihydroxy-2-naphthoate + Phytyl diphosphate <-> diphosphate(3-) + CO(2) + demethylphylloquinone  (intracellular)
   Genes: MSED_RS05250 [Msed_1036]
   KEGG R06858

7. Polyisopentenylpyrolinate:4-hydroxybenzoate nonaprenyltransferase, EC 2.5.1.-, 2.5.1.39
   H(+) + diphosphate(3-) + 4-Hydroxy-3-polyprenylbenzoate <-> 4-hydroxybenzoate + all-trans-Polyprenyl diphosphate  (intracellular)
   Genes: MSED_RS09910 [Msed_1933] or MSED_RS10730 [Msed_2096]
   KEGG R05000

8. all-trans-octaprenyl-diphosphate:4-hydroxybenzoate 3-octaprenyltransferase, EC 2.5.1.-, 2.5.1.39
   4-hydroxybenzoate + all-trans-Octaprenyl diphosphate <-> diphosphate(3-) + 4-hydroxy-3-octaprenylbenzoate  (intracellular)
   Genes: MSED_RS09910 [Msed_1933] or MSED_RS10730 [Msed_2096]
   KEGG R05615

9. R08774, EC 2.1.1.201
   S-adenosyl-L-homocysteine + 2-Polyprenyl-3-methyl-6-methoxy-1,4-benzoquinone <-> S-adenosyl-L-methionine + 2-Polyprenyl-6-methoxy-1,4-benzoquinone  (intracellular)
   Genes: MSED_RS06285 [Msed_1237]
   KEGG R08774

10. methyltransferase, EC 2.1.1.163, 2.1.1.201
   H(+) + S-adenosyl-L-homocysteine + 2-Octaprenyl-3-methyl-6-methoxy-1,4-benzoquinone <-> S-adenosyl-L-methionine + 6-methoxy-2-octaprenyl-1,4-benzoquinone  (intracellular)
   Genes: MSED_RS06285 [Msed_1237]
   KEGG R04990

11. L-tyrosine:2-oxoglutarate aminotransferase, EC 2.6.1.1, 2.6.1.5, 2.6.1.57, 2.6.1.9
   2-oxoglutarate + L-tyrosine zwitterion <-> 3-(4-hydroxyphenyl)pyruvate + L-glutamate  (intracellular)
   Genes: MSED_RS08585 [Msed_1684] or hisC [Msed_1942] or MSED_RS11165 [Msed_2182] or MetaCyc_GH1O_2153_MONOMER
   KEGG R00734

Genes: MSED_RS08650, MSED_RS11360, MetaCyc_GH1O_1720_MONOMER, MetaCyc_GH1O_2259_MONOMER, MSED_RS09910, MSED_RS10730, MSED_RS06285, MSED_RS05250, MSED_RS08585, hisC, MSED_RS11165, MetaCyc_GH1O_2153_MONOMER